Riboflavin metabolism in an organism or community that the file does not name
Subsystem of ML_bin_25_pep (JianfengLiu1/Biohydrogen_GEMs_iMeta), a genome-scale metabolic model of an organism or community that the file does not name. It holds 3 reactions and 3 genes.
The model file names no subsystems; reactions are grouped by the subsystem or pathway that their identifiers have in BiGG, VMH, KEGG or MetaCyc, so a group may be only a fragment of its pathway.

- FMN C17H19N4O9P + H2O => Phosphate + Riboflavin C17H20N4O6 in the cytosol. Acid phosphatase (FMN) (EC 3.1.3.102, 3.1.3.2), encoded by ML_bin_25_GM000918.
- GTP + 3 H2O => 2 5 Diamino 6 hydroxy 4 5 phosphoribosylamino pyrimidine + Formate + 2 H+ + Diphosphate in the cytosol. GTP cyclohydrolase II, encoded by ML_bin_25_GM002271.
- 2 5 Diamino 6 hydroxy 4 5 phosphoribosylamino pyrimidine + H2O + H+ => 5-Amino-6-(5'-phosphoribosylamino)uracil + Ammonium in the cytosol. Diaminohydroxyphosphoribosylaminopyrimidine deaminase, encoded by ML_bin_25_GM001199.

Genes: ML_bin_25_GM000918, ML_bin_25_GM001199, ML_bin_25_GM002271